# Naphthalene degradation - Streptomyces sp. ICC4
KEGG pathway stic00626
Organism: Streptomyces sp. ICC4 (Prokaryotes > Bacteria > Actinomycetota > Streptomyces)
The steps and any description are KEGG's general ones. This genome's genes are matched to them by orthology.
Only part of this genome's gene assignments is listed here.
Class: Metabolism > Xenobiotics biodegradation and metabolism

## Reactions
- 1-Hydroxymethylnaphthalene => 1-Naphthaldehyde. 1-Hydroxymethylnaphthalene + NAD+ <=> 1-Naphthaldehyde + NADH + H+ (R06917, EC 1.1.1.1). Catalysed by S-(hydroxymethyl)glutathione dehydrogenase / alcohol dehydrogenase: DRB89_30045, DRB89_37855; acetaldehyde dehydrogenase / alcohol dehydrogenase: DRB89_17570.
- (2-Naphthyl)methanol => 2-Naphthaldehyde. (2-Naphthyl)methanol + NAD+ <=> 2-Naphthaldehyde + NADH + H+ (R06927, EC 1.1.1.1). Catalysed by S-(hydroxymethyl)glutathione dehydrogenase / alcohol dehydrogenase: DRB89_30045, DRB89_37855; acetaldehyde dehydrogenase / alcohol dehydrogenase: DRB89_17570.
